# C5-Branched dibasic acid metabolism - Bacillus subtilis subsp. subtilis BSP1
KEGG pathway bsl00660
Organism: Bacillus subtilis subsp. subtilis BSP1 (Prokaryotes > Bacteria > Bacilli > Bacillus)
The steps and any description are KEGG's general ones. This genome's genes are matched to them by orthology.
Class: Metabolism > Carbohydrate metabolism

[Isoleucine biosynthesis, pyruvate => 2-oxobutanoate (module M00535, partly present)]
(1) Pyruvate => (R)-2-Methylmalate. Reaction R07399. No gene is listed for this step.
(2) (R)-2-Methylmalate <=> 2-Methylmaleate. (R)-2-Methylmalate <=> 2-Methylmaleate + H2O (R03896, EC 4.2.1.35). Catalysed by 3-isopropylmalate/(R)-2-methylmalate dehydratase large subunit: A7A1_0468; 3-isopropylmalate/(R)-2-methylmalate dehydratase small subunit: A7A1_0467.
(3) 2-Methylmaleate <=> D-erythro-3-Methylmalate. 2-Methylmaleate + H2O <=> D-erythro-3-Methylmalate (R03898, EC 4.2.1.35). Catalysed by 3-isopropylmalate/(R)-2-methylmalate dehydratase large subunit: A7A1_0468; 3-isopropylmalate/(R)-2-methylmalate dehydratase small subunit: A7A1_0467.
(4) D-erythro-3-Methylmalate <=> 2-Oxobutanoate. 2-Oxobutanoate + CO2 + NADH + H+ <=> D-erythro-3-Methylmalate + NAD+ (R00994, EC 1.1.1.85). Catalysed by 3-isopropylmalate dehydrogenase: A7A1_1594.

[Further reactions]
- Pyruvate => (S)-2-Acetolactate. (S)-2-Acetolactate + CO2 <=> 2 Pyruvate (R00226, EC 2.2.1.6). Catalysed by acetolactate synthase I/II/III large subunit: A7A1_1116, A7A1_1590; acetolactate synthase I/III small subunit: A7A1_1591.
- (S)-2-Acetolactate => (R)-Acetoin. (S)-2-Acetolactate <=> (R)-Acetoin + CO2 (R02948, EC 4.1.1.5). Catalysed by acetolactate decarboxylase: A7A1_1117.
- Itaconate <=> Itaconyl-CoA. ATP + Itaconate + CoA <=> ADP + Orthophosphate + Itaconyl-CoA (R02404, EC 6.2.1.5). Catalysed by succinyl-CoA synthetase alpha subunit: A7A1_3475; succinyl-CoA synthetase beta subunit: A7A1_3476.
